Organism: Rattus norvegicus
Category: Metabolic

Summary:
A triglyceride (TG, triacylglycerol, TAG, or triacylglyceride) is an ester derived from glycerol and three fatty acids. Triglycerides are the main constituents of body fat in humans and other animals, as well as vegetable fat. They are also present in the blood to enable the bidirectional transference of adipose fat and blood glucose from the liver, and are a major component of human skin oils (Wikipedia). De novo biosynthesis of triglycerides is also known as the phosphatidic acid pathway, and it is mainly associated with the liver and adipose tissue. All membrane-localized enzymes are coloured dark green in the image. First, dihydroxyacetone phosphate (or glycerone phosphate) from glycolysis is used by the cytosolic enzyme glycerol-3-phosphate dehydrogenase [NAD(+)] to synthesize sn-glycerol 3-phosphate. Second, the mitochondrial outer membrane enzyme glycerol-3-phosphate acyltransferase esterifies an acyl-group to the sn-1 position of sn-glycerol 3-phosphate to form 1-acyl-sn-glycerol 3-phosphate (lysophosphatidic acid or LPA). The next three steps are localized to the endoplasmic reticulum membrane. The enzyme 1-acyl-sn-glycerol-3-phosphate acyltransferase converts LPA into phosphatidic acid (1,2-diacyl-sn-glycerol 3-phosphate) by esterifying an acyl-group to the sn-2 position of the glycerol backbone. Next, magnesium-dependent phosphatidate phosphatase catalyzes the conversion of phosphatidic acid into diacylglycerol. Last, the enzyme diacylglycerol O-acyltransferase synthesizes triacylglycerol from diacylglycerol and a fatty acyl-CoA.

Reactions:
1. NADH + Dihydroxyacetone phosphate + Hydrogen Ion => NAD + Glycerol 3-phosphate; catalysed by Glycerol-3-phosphate dehydrogenase [NAD(+)], cytoplasmic (Gpd1l)
2. Octanoyl-CoA + Glycerol 3-phosphate => Coenzyme A + LPA(8:0/0:0); catalysed by Glycerol-3-phosphate acyltransferase 2, mitochondrial (Gpat2)
3. Transport: LPA(8:0/0:0) [Mitochondrial Outer Membrane] => LPA(8:0/0:0) [Endoplasmic Reticulum Membrane]
4. LPA(8:0/0:0) + Anteisoheptadecanoyl-CoA => Coenzyme A + PA(8:0/a-17:0); catalysed by 1-acylglycerol-3-phosphate O-acyltransferase 1
5. PA(8:0/a-17:0) + Water => DG(8:0/a-17:0/0:0) + Phosphate; catalysed by Lipin 2
6. DG(8:0/a-17:0/0:0) + Isoheneicosanoyl-CoA => Coenzyme A + TG(8:0/a-17:0/i-21:0); catalysed by Diacylglycerol O-acyltransferase (Dgat1)

Linked pathways:
Glycolysis via Dihydroxyacetone phosphate

Proteins:
Glycerol-3-phosphate dehydrogenase [NAD(+)] (Gpd1l, D3ZAP9); Glycerol-3-phosphate acyltransferase 2, mitochondrial (Gpat2, D3ZI76); 1-acylglycerol-3-phosphate O-acyltransferase 1; Lipin 2; Diacylglycerol O-acyltransferase 1 (Dgat1, Q9ERM3)

Metabolites:
Anteisoheptadecanoyl-CoA; Coenzyme A; DG(8:0/a-17:0/0:0); Dihydroxyacetone phosphate; Glycerol 3-phosphate; Hydrogen Ion; Isoheneicosanoyl-CoA; LPA(8:0/0:0); NAD; NADH; Octanoyl-CoA; PA(8:0/a-17:0); Phosphate; TG(8:0/a-17:0/i-21:0); Water

Pathway: De Novo Triacylglycerol Biosynthesis TG(8:0/a-17:0/i-21:0) (SMP0106552, PW107593)